Tyrosine, Tryptophan, and Phenylalanine Metabolism in an organism or community that the file does not name
Subsystem of 1A01 (sirno/niche_expansion_data), a genome-scale metabolic model of an organism or community that the file does not name. It holds 20 reactions and 23 genes.
The model file names no subsystems; reactions are grouped by the subsystem or pathway that their identifiers have in BiGG, VMH, KEGG or MetaCyc, so a group may be only a fragment of its pathway.

- D-Erythrose 4-phosphate + H2O + Phosphoenolpyruvate → 2-Dehydro-3-deoxy-D-arabino-heptonate 7-phosphate + Phosphate in the cytosol. 3-deoxy-D-arabino-heptulosonate 7-phosphate synthetase (EC 2.5.1.54), encoded by SEED_fig_666_1450_peg_1340 or SEED_fig_666_1450_peg_1436 or SEED_fig_666_1450_peg_4791.
- 2-Dehydro-3-deoxy-D-arabino-heptonate 7-phosphate → 3-Dehydroquinate + Phosphate in the cytosol. 3-dehydroquinate synthase (EC 4.2.3.4), encoded by SEED_fig_666_1450_peg_103.
- 3-Dehydroquinate → 3-Dehydroshikimate + H2O in the cytosol. 3-dehydroquinate dehydratase, irreversible (EC 4.2.1.10), encoded by SEED_fig_666_1450_peg_32.
- 3-Dehydroshikimate + H+ + NADPH ⇌ NADP+ + Shikimate in the cytosol. Shikimate dehydrogenase (EC 1.1.1.282), encoded by SEED_fig_666_1450_peg_1650.
- ATP + Shikimate → ADP + H+ + Shikimate 5-phosphate in the cytosol. Shikimate kinase (EC 2.7.1.71), encoded by SEED_fig_666_1450_peg_102.
- Phosphoenolpyruvate + Shikimate 5-phosphate ⇌ 5-O-(1-Carboxyvinyl)-3-phosphoshikimate + Phosphate in the cytosol. 3-phosphoshikimate 1-carboxyvinyltransferase (EC 2.5.1.19), encoded by SEED_fig_666_1450_peg_2646.
- 5-O-(1-Carboxyvinyl)-3-phosphoshikimate → Chorismate + Phosphate in the cytosol. Chorismate synthase (EC 4.2.3.5), encoded by SEED_fig_666_1450_peg_2425.
- Chorismate + L-Glutamine → Anthranilate + L-Glutamate + H+ + Pyruvate in the cytosol. Anthranilate synthase (EC 4.1.3.27), encoded by SEED_fig_666_1450_peg_110 or SEED_fig_666_1450_peg_2737 or (SEED_fig_666_1450_peg_2737 and SEED_fig_666_1450_peg_2739).
- Anthranilate + 5-Phospho-alpha-D-ribose 1-diphosphate → Diphosphate + N-(5-Phospho-D-ribosyl)anthranilate in the cytosol. Anthranilate phosphoribosyltransferase (EC 2.4.2.18), encoded by SEED_fig_666_1450_peg_2737 or SEED_fig_666_1450_peg_4388.
- N-(5-Phospho-D-ribosyl)anthranilate → 1-(2-Carboxyphenylamino)-1-deoxy-D-ribulose 5-phosphate in the cytosol. Phosphoribosylanthranilate isomerase (irreversible) (EC 5.3.1.24), encoded by SEED_fig_666_1450_peg_2736.
- 1-(2-Carboxyphenylamino)-1-deoxy-D-ribulose 5-phosphate + H+ → C'-(3-Indolyl)-glycerol 3-phosphate + CO2 + H2O in the cytosol. Indole-3-glycerol-phosphate synthase (EC 4.1.1.48), encoded by SEED_fig_666_1450_peg_2736.
- C'-(3-Indolyl)-glycerol 3-phosphate + L-Serine → Glyceraldehyde 3-phosphate + H2O + L-Tryptophan in the cytosol. Tryptophan synthase (indoleglycerol phosphate) (EC 4.2.1.20), encoded by SEED_fig_666_1450_peg_2734 and SEED_fig_666_1450_peg_2735.
- H2O + L-Tryptophan ⇌ Indole + Ammonium + Pyruvate in the cytosol. Tryptophanase (L-tryptophan) (EC 4.1.99.1), encoded by SEED_fig_666_1450_peg_2895.
- Indole + L-Serine → H2O + L-Tryptophan in the cytosol. Tryptophan synthase (indole) (EC 4.2.1.20), encoded by SEED_fig_666_1450_peg_2734 and SEED_fig_666_1450_peg_2735.
- C'-(3-Indolyl)-glycerol 3-phosphate → Glyceraldehyde 3-phosphate + Indole in the cytosol. Tryptophan synthase (indoleglycerol phosphate) (EC 4.2.1.20), encoded by SEED_fig_666_1450_peg_2734 and SEED_fig_666_1450_peg_2735.
- 2-Oxoglutarate + L-Phenylalanine ⇌ L-Glutamate + Phenylpyruvate in the cytosol. Phenylalanine transaminase (EC 2.6.1.9), encoded by SEED_fig_666_1450_peg_1677 or SEED_fig_666_1450_peg_291 or SEED_fig_666_1450_peg_294 or SEED_fig_666_1450_peg_470.
- 2-Oxoglutarate + L-Tyrosine ⇌ 3-(4-Hydroxyphenyl)pyruvate + L-Glutamate in the cytosol. Tyrosine transaminase (EC 2.6.1.1, 2.6.1.5, 2.6.1.57), encoded by SEED_fig_666_1450_peg_291 or SEED_fig_666_1450_peg_470.
- Chorismate → Prephenate in the cytosol. Chorismate mutase (EC 5.4.99.5), encoded by SEED_fig_666_1450_peg_1427 or SEED_fig_666_1450_peg_1435.
- NAD+ + Prephenate → 3-(4-Hydroxyphenyl)pyruvate + CO2 + NADH in the cytosol. Prephenate dehydrogenase (EC 1.3.1.12), encoded by SEED_fig_666_1450_peg_1435.
- H+ + Prephenate → CO2 + H2O + Phenylpyruvate in the cytosol. Prephenate dehydratase (EC 4.2.1.91), encoded by SEED_fig_666_1450_peg_1427.

Genes: SEED_fig_666_1450_peg_2737, SEED_fig_666_1450_peg_4388, SEED_fig_666_1450_peg_110, SEED_fig_666_1450_peg_2739, SEED_fig_666_1450_peg_1427, SEED_fig_666_1450_peg_1435, SEED_fig_666_1450_peg_2425, SEED_fig_666_1450_peg_1340, SEED_fig_666_1450_peg_1436, SEED_fig_666_1450_peg_4791, SEED_fig_666_1450_peg_103, SEED_fig_666_1450_peg_32, SEED_fig_666_1450_peg_2736, SEED_fig_666_1450_peg_1677, SEED_fig_666_1450_peg_291, SEED_fig_666_1450_peg_294, SEED_fig_666_1450_peg_470, SEED_fig_666_1450_peg_2646, SEED_fig_666_1450_peg_1650, SEED_fig_666_1450_peg_102, SEED_fig_666_1450_peg_2895, SEED_fig_666_1450_peg_2734, SEED_fig_666_1450_peg_2735